One subsystem of lane122s000600_bin.1.s (franciscozorrilla/soil_auxo), a genome-scale metabolic model of an organism or community that the file does not name: 5 reactions and 2 genes.
The model file names no subsystems; reactions are grouped by the subsystem or pathway that their identifiers have in BiGG, VMH, KEGG or MetaCyc, so a group may be only a fragment of its pathway.

- H2O + Xylan (4 backbone units, 1 glcur side chain) <=> D-Glucuronate + Xylotetraose in the cytosol. Alpha-glucuronidase, de-branching xylan, no gene assigned.
- 3 H2O + Xylotetraose <=> 4 D-Xylose in the cytosol. Exo-xylosidase, encoded by NODE_8_length_229875_cov_5_684331_169.
- 2 H2O + Xylotriose <=> 3 D-Xylose in the cytosol. Exo-xylosidase, encoded by NODE_8_length_229875_cov_5_684331_169.
- H2O + Xylobiose <=> 2 D-Xylose in the cytosol. Exo-xylosidase, encoded by NODE_8_length_229875_cov_5_684331_169.
- H2O + Xylan (8 backbone units, 2 glcur side chain) => 2 Xylan (4 backbone units, 1 glcur side chain) in the extracellular space. Xylanase (endo-acting) (extracellular), encoded by NODE_8_length_229875_cov_5_684331_174.

Genes: NODE_8_length_229875_cov_5_684331_169, NODE_8_length_229875_cov_5_684331_174

Subsystem: Xylan Metabolism